Tryptophan metabolism in Lacticaseibacillus rhamnosus
Subsystem of Lactobacillus rhamnosus strain Lrh30 (Tjmoutinho/Lactobacillus), a genome-scale metabolic model of Lacticaseibacillus rhamnosus. It holds 4 reactions and 3 genes.
The model file names no subsystems; reactions are grouped by the subsystem or pathway that their identifiers have in BiGG, VMH, KEGG or MetaCyc, so a group may be only a fragment of its pathway.

1. rxn03366, EC 1.2.1.-
   H2O + NADP + 5-(2'-Formylethyl)-4,6-dihydroxypicolinate <=> NADPH + 2 H+ + 5-(2'-Carboxyethyl)-4,6-dihydroxypicolinate  (cytosol)
   Genes: 47715_._156_._peg_._1986

2. rxn03365, EC 1.2.1.-
   H2O + NAD + 5-(2'-Formylethyl)-4,6-dihydroxypicolinate <=> NADH + 2 H+ + 5-(2'-Carboxyethyl)-4,6-dihydroxypicolinate  (cytosol)
   Genes: 47715_._156_._peg_._1986

3. 2-oxoadipate dehydrogenase complex, EC 1.2.4.2, 1.8.1.4, 2.3.1.61
   NAD + CoA + H+ + 2-Oxoadipate <=> NADH + CO2 + Glutaryl-CoA  (cytosol)
   Genes: 47715_._156_._peg_._2983

4. Indole-3-acetamide amidohydrolase, EC 3.5.1.4
   H2O + Indole-3-acetamide => NH3 + Indoleacetate  (cytosol)
   Genes: 47715_._156_._peg_._1071